Exchange/demand reaction in Lactobacillus crispatus 214 1
Subsystem of AGORA2 Lactobacillus crispatus 214 1, a genome-scale metabolic model of Lactobacillus crispatus 214 1, version 2.01. It holds 130 reactions and 112 genes.
Reactions are grouped by the subsystem they have in other AGORA2 strains.

1. Demand for ATP, Cytosolic
   ATP + H2O -> ADP + H+ + phosphate  (cytoplasm)

2. DNA replication
   -> DNA replication  (cytoplasm)
   Genes: HMPREF0891_RS02110 and HMPREF0891_RS09620 and HMPREF0891_RS09615 and HMPREF0891_RS02425 and HMPREF0891_RS03745 and unknown gene and HMPREF0891_RS05085 and (HMPREF0891_RS06825 or HMPREF0891_RS04580) and HMPREF0891_RS00795 and HMPREF0891_RS01630 and (HMPREF0891_RS05095 or HMPREF0891_RS03225) and HMPREF0891_RS05080 and HMPREF0891_RS05060 and HMPREF0891_RS00035 and HMPREF0891_RS05065 and unknown gene and HMPREF0891_RS00030 and HMPREF0891_RS06600 and HMPREF0891_RS08980 and (HMPREF0891_RS09395 or HMPREF0891_RS00070) and unknown gene and HMPREF0891_RS03750 and HMPREF0891_RS00835

3. Protein biosynthesis
   -> Protein biosynthesis  (cytoplasm)
   Genes: HMPREF0891_RS06920 and HMPREF0891_RS06610 and HMPREF0891_RS09760 and HMPREF0891_RS00365 and HMPREF0891_RS02685 and HMPREF0891_RS05775 and HMPREF0891_RS02890 and HMPREF0891_RS02740 and HMPREF0891_RS02920 and HMPREF0891_RS02845 and HMPREF0891_RS02775 and HMPREF0891_RS02915 and HMPREF0891_RS05090 and HMPREF0891_RS08985 and HMPREF0891_RS09225 and HMPREF0891_RS04385 and HMPREF0891_RS08655 and HMPREF0891_RS02665 and HMPREF0891_RS05110 and HMPREF0891_RS06840 and HMPREF0891_RS09635 and HMPREF0891_RS02355 and HMPREF0891_RS05875 and HMPREF0891_RS08730 and HMPREF0891_RS02875 and HMPREF0891_RS09630 and HMPREF0891_RS02870 and (HMPREF0891_RS10845 or HMPREF0891_RS09425) and HMPREF0891_RS08840 and HMPREF0891_RS02795 and HMPREF0891_RS02810 and HMPREF0891_RS05880 and HMPREF0891_RS02850 and HMPREF0891_RS02825 and HMPREF0891_RS00400 and HMPREF0891_RS07700 and HMPREF0891_RS02770 and HMPREF0891_RS02815 and HMPREF0891_RS02835 and HMPREF0891_RS06435 and HMPREF0891_RS01620 and HMPREF0891_RS04000 and HMPREF0891_RS07675 and HMPREF0891_RS09230 and HMPREF0891_RS06915 and HMPREF0891_RS07790 and HMPREF0891_RS05780 and HMPREF0891_RS08185 and HMPREF0891_RS06370 and HMPREF0891_RS05825 and HMPREF0891_RS09640 and HMPREF0891_RS02735 and HMPREF0891_RS02830 and HMPREF0891_RS05055 and HMPREF0891_RS02880 and (HMPREF0891_RS03105 or HMPREF0891_RS02820) and unknown gene and HMPREF0891_RS05210 and HMPREF0891_RS06355 and HMPREF0891_RS04390 and HMPREF0891_RS01625 and HMPREF0891_RS02605 and HMPREF0891_RS02350 and HMPREF0891_RS05100 and HMPREF0891_RS02780 and HMPREF0891_RS02840 and HMPREF0891_RS02765 and HMPREF0891_RS02785 and HMPREF0891_RS02430 and HMPREF0891_RS02755 and HMPREF0891_RS02470 and HMPREF0891_RS06605 and HMPREF0891_RS02760 and HMPREF0891_RS02790 and HMPREF0891_RS02805 and HMPREF0891_RS02750 and HMPREF0891_RS02800

4. RNA transcription
   -> RNA transcription  (cytoplasm)
   Genes: HMPREF0891_RS05050 and HMPREF0891_RS01330 and HMPREF0891_RS06305 and HMPREF0891_RS02725 and unknown gene and HMPREF0891_RS06365 and unknown gene and HMPREF0891_RS01325 and HMPREF0891_RS06485 and HMPREF0891_RS02060 and HMPREF0891_RS01635 and HMPREF0891_RS02885 and HMPREF0891_RS02720

Boundary reactions, cytoplasm, leaves the system: 2-(Hydroxymethyl)phenol; 4-Hydroxy-benzyl alcohol; 5-deoxyribose; Hydroquinone.

Boundary reactions, extracellular, both ways: 1,2-Diacyl-sn-glycerol (dioctadecanoyl, n-C18:0); meso-2,6-Diaminoheptanedioate; 4-hydroxybenzoate; 7-Aminoclonazepam; chenodeoxycholate; Acetate; Acetaldehyde; N-acetyl-D-glucosamine; S-Adenosyl-L-homocysteine; 2-Oxoglutarate; D-alanine; L-alanyl-L-aspartate; L-alanyl-L-glutamine; L-alanyl-L-glutamate; L-alanylglycine; L-alanyl-L-histidine; L-alanyl-L-leucine; L-alanyl-L-threonine; 7-Amino Nitrozepam; Arbutin; L-arginine; arsenite; arsenate; calcium(2+); Cadmium; cellobiose; L-cysteinylglycine; Chloramphenicol; Cholate; Chloride; Carbon dioxide; Co2+; Cu2+; Clonazepam; Dextrin; glycochenodeoxycholate; Ethanol; Fe2+; Fe3+; Folate; D-Fructose; D-Galactose; galactitol; D-Glucosamine; glycocholate; D-glucose; L-glutamine; Glycine; Glycyl-L-asparagine; Glycyl-L-aspartate; Glycerol; Glycerol 3-phosphate; Gly-Cys; Glycyl-L-glutamine; Glycyl-L-glutamate; Glycylleucine; Glycyl-L-methionine; Glycylphenylalanine; Glycylproline; Glycyl-L-tyrosine; proton; Water; Hg2+; L-histidine; Hypoxanthine; L-isoleucine; potassium; D-lactate; L-lactate; Lactulose; Lactose; L-leucine; L-malate; Maltose; Maltohexaose; maltotriose; D-Mannose; D-Methionine; L-methionine; L-methionyl-L-alanine; L-methionine-R-sulfoxide; L-Methionine Sulfoxide; magnesium; Mn2+; D-Mannitol; Menaquinone 7; Sodium; Nicotinate; Nitrosochloramphenicol; Ammonium; Nitrazepam, Benzalin, Neozepam; O2; Lead; L-phenylalanine; Protoheme; hydrogenphosphate; (R)-Pantothenate; L-proline; Putrescine; Riboflavin; Salicin; D-glucitol; D-serine; L-serine; Siroheme; sulfate; Spermidine; Succinate; Sucrose; Taurine; taurocholate; taurochenodeoxycholate; Thiamin; Trehalose; L-tryptophan; L-tyrosine; uracil; L-valine; Xanthine; Zinc.

Boundary reactions, cytoplasm, both ways: Produced biomass; Peptidoglycan polymer (n-1 subunits).